One subsystem of Path2Models BMID000000142697, a genome-scale metabolic model of Xanthomonas oryzae pv. oryzicola BLS256: 1 reaction and 4 genes.
The model assigns no subsystems; reactions are grouped by the KEGG pathway of their KEGG reaction, so a group may be only a fragment of its pathway. Arrows are two-way because the pipeline did not curate directions.

reaction | equation | compartment | EC | gene rule | PMID
Acetyl-CoA:carbon-dioxide ligase (ADP-forming) | H(+) + malonyl-CoA(5-) + ADP + phosphate ⇌ acetyl-CoA(4-) + ATP + bicarbonate | intracellular | 6.4.1.2 | XOC_2949 or XOC_3086 or XOC_4157 or XOC_4159 | -

Subsystem: Tetracycline biosynthesis